Gut microbiome atlas model msp_0243: Cyanoamino acid metabolism
Organism: [Clostridium] sp. CAG:253 (metagenomic species pangenome msp_0243)
7 reactions.
The model file names no subsystems; reactions are grouped by the subsystem or pathway that their identifiers have in BiGG, VMH, KEGG or MetaCyc, so a group may be only a fragment of its pathway.

1. L-Asparagine hydro-lyase (rxn00937), EC 4.2.1.65
   L-Asparagine -> H2O + L-3-Cyanoalanine  (cytosol)

2. 3-Cyano-L-alanine aminohydrolase (rxn00343), EC 3.5.5.4
   2 H2O + L-3-Cyanoalanine <-> NH3 + L-Aspartate  (cytosol)

3. gamma-Amino-gamma-cyanobutanoate aminohydrolase (rxn01377), EC 3.5.5.1
   NH3 + L-Glutamate -> 2 H2O + H+ + 4-Amino-4-cyanobutanoic acid  (cytosol)

4. amygdalin beta-glucosidase (rxn02139), EC 3.2.1.117
   H2O + (R)-Amygdalin -> D-Glucose + (R)-Prunasin  (cytosol)

5. (R)-Prunasin beta-D-glucohydrolase (rxn01860), EC 3.2.1.118
   H2O + (R)-Prunasin -> D-Glucose + Mandelonitrile  (cytosol)

6. alpha-Aminopropiononitrile aminohydrolase (rxn02525), EC 3.5.5.1
   NH3 + Alanine -> 2 H2O + H+ + alpha-Aminopropiononitrile  (cytosol)

7. nitrilase (rxn09519), EC 3.5.5.1
   NH3 + L-Alanine -> 2 H2O + H+ + alpha-Aminopropiononitrile  (cytosol)